Organism: Bos taurus
Category: Metabolite Pathway / Metabolic
Propagated by homology from SMP0024149

Summary:
A triglyceride (TG, triacylglycerol, TAG, or triacylglyceride) is an ester derived from glycerol and three fatty acids. Triglycerides are the main constituents of body fat in humans and other animals, as well as vegetable fat. They are also present in the blood to enable the bidirectional transference of adipose fat and blood glucose from the liver, and are a major component of human skin oils. (Wikipedia) De novo biosynthesis of triglycerides is also known as the phosphatidic acid pathway, and it is mainly associated with the liver and adipose tissue. All membrane-localized enzymes are coloured dark green in the image. First, dihydroxyacetone phosphate (or glycerone phosphate) from glycolysis is used by the cytosolic enzyme glycerol-3-phosphate dehydrogenase [NAD(+)] to synthesize sn-glycerol 3-phosphate. Second, the mitochondrial outer membrane enzyme glycerol-3-phosphate acyltransferase esterifies an acyl-group to the sn-1 position of sn-glycerol 3-phosphate to form 1-acyl-sn-glycerol 3-phosphate (lysophosphatidic acid or LPA). The next three steps are localized to the endoplasmic reticulum membrane. The enzyme 1-acyl-sn-glycerol-3-phosphate acyltransferase converts LPA into phosphatidic acid (1,2-diacyl-sn-glycerol 3-phosphate) by esterifying an acyl-group to the sn-2 position of the glycerol backbone. Next, magnesium-dependent phosphatidate phosphatase catalyzes the conversion of phosphatidic acid into diacylglycerol. Last, the enzyme diacylglycerol O-acyltransferase synthesizes triacylglycerol from diacylglycerol and a fatty acyl-CoA.

Reactions among these elements:
1. PA(18:2(9Z,12Z)/16:0) + Water => DG(18:2(9Z,12Z)/16:0/0:0) + Phosphate; catalysed by Phosphatidate phosphatase
2. DG(18:2(9Z,12Z)/16:0/0:0) + Linoleoyl-CoA => TG(18:2(9Z,12Z)/16:0/18:2(9Z,12Z)) + Coenzyme A; catalysed by Diacylglycerol O-acyltransferase
3. Dihydroxyacetone phosphate + NADH => Glycerol 3-phosphate + NAD; catalysed by Glycerol-3-phosphate dehydrogenase [NAD(+)], cytoplasmic (GPD1)
4. Linoleoyl-CoA + Glycerol 3-phosphate => Coenzyme A + LysoPA(18:2(9Z,12Z)/0:0); catalysed by Glycerol-3-phosphate acyltransferase (GNPAT), glycerol-3-phosphate acyltransferase

Proteins:
Glycerol-3-phosphate dehydrogenase [NAD(+)], cytoplasmic (GPD1, Q5EA88)

Metabolites:
Coenzyme A; DG(18:2(9Z,12Z)/16:0/0:0); Dihydroxyacetone phosphate; Glycerol 3-phosphate; Hydrogen Ion; Linoleoyl-CoA; LysoPA(18:2(9Z,12Z)/0:0); NAD; NADH; PA(18:2(9Z,12Z)/16:0); Phosphate; TG(18:2(9Z,12Z)/16:0/18:2(9Z,12Z)); Water

References:
PMID 16305752, PMID 16276094, PMID 11860120, PMID 19393038, PMID 11827942, PMID 12077321

Pathway: De Novo Triacylglycerol Biosynthesis TG(18:2(9Z,12Z)/16:0/18:2(9Z,12Z)) (SMP0156650)